One subsystem of The Consensus Genome-Scale Metabolic Model of Yeast (hongzhonglu/digital_cell_course), a genome-scale metabolic model of Saccharomyces cerevisiae S288C: 10 reactions and 20 genes.

1. alpha 1,2-mannosyltransferase, EC 2.4.1.-
   beta-D-mannosyldiacetylchitobiosyldiphosphodolichol + GDP-alpha-D-mannose + H+ → alpha-D-mannosyl-beta-D-mannosyldiacetylchitobiosyldiphosphodolichol + GDP  (Golgi)
   Genes: KTR4 [YBR199W] or KTR3 [YBR205W] or KRE2 [YDR483W] or YUR1 [YJL139C] or KTR2 [YKR061W] or KTR5 [YNL029C] or KTR1 [YOR099W] or KTR6 [YPL053C]
   Evidence: PMID 14752117, 21623372, 8631921, 9020857
   Note: model.S(604,171) curated (PR #222)

2. dolichyl-phosphate D-mannosyltransferase, EC 2.4.1.83
   dolichyl phosphate [cytoplasm] + GDP-alpha-D-mannose [cytoplasm] → dolichyl D-mannosyl phosphate [endoplasmic reticulum] + GDP [cytoplasm] + H+ [cytoplasm]
   Genes: DPM1 [YPR183W]
   Note: model.S(601,318) curated (PR #222)

3. dolichyl-phosphate-mannose--protein mannosyltransferase, EC 2.4.1.109
   dolichyl D-mannosyl phosphate → dolichyl phosphate + mannan  (endoplasmic reticulum)
   Genes: (PMT2 [YAL023C] and PMT1 [YDL095W]) or PMT5 [YDL093W] or PMT4 [YJR143C] or PMT3 [YOR321W]
   Note: model.S(602,319) curated (PR #222)

4. UDP-N-acetyl-D-glucosamine:dolichyl-phosphate N-acetyl-D-glucosamine phosphotransferase, EC 2.7.8.15
   dolichyl phosphate + UDP-N-acetyl-alpha-D-glucosamine ⇌ N-Acetyl-D-glucosaminyldiphosphodolichol + UMP  (endoplasmic reticulum)
   Genes: ALG7 [YBR243C]
   Note: added after new annotation (PR #142)

5. Dolichyl-diphosphate phosphohydrolase, EC 3.6.1.43
   H+ + H2O + Dolichyl diphosphate ⇌ dolichyl phosphate + phosphate  (endoplasmic reticulum)
   Genes: CAX4 [YGR036C]
   Note: added after new annotation (PR #142) | model.S(602,3615) curated (PR #222)

6. dolichyl beta-D-glucosyl phosphate:D-Man-alpha-(1->2)-D-Man-alpha-(1->2)-D-Man-alpha-(1->3)-[D-Man-alpha-(1->2)-D-Man-alpha-(1->3)-[D-Man-alpha-(1->2)-D-Man-alpha-(1->6)]-D-Man-alpha-(1->6)]-D-Man-beta-(1->4)-D-GlcNAc-beta-(1->4)-D-GlcNAc-diphosphodolichol alpha-1,3-glucosyltransferase, EC 2.4.1.267
   H+ + Dolichyl beta-D-glucosyl phosphate + G00007 ⇌ dolichyl phosphate + G10598  (endoplasmic reticulum)
   Genes: ALG6 [YOR002W]
   Note: added after new annotation (PR #142) | model.S(602,3681) curated (PR #222)

7. dolichyl beta-D-glucosyl phosphate:D-Glc-alpha-(1->3)-D-Man-alpha-(1->2)-D-Man-alpha-(1->2)-D-Man-alpha-(1->3)-[D-Man-alpha-(1->2)-D-Man-alpha-(1->3)-[D-Man-alpha-(1->2)-D-Man-alpha-(1->6)]-D-Man-alpha-(1->6)]-D-Man-beta-(1->4)-D-GlcNAc-beta-(1->4)-D-GlcNAc-diphosphodolichol alpha-1,3-glucosyltransferase, EC 2.4.1.265
   H+ + Dolichyl beta-D-glucosyl phosphate + G10598 ⇌ dolichyl phosphate + G10599  (endoplasmic reticulum)
   Genes: ALG8 [YOR067C]
   Note: added after new annotation (PR #142) | model.S(602,3682) curated (PR #222)

8. Mannosyl-oligosaccharide glucosidase (EC 3.2.1.106) (Processing A-glucosidase I) (Glucosidase I)
   H2O + G00009 ⇌ G00171 + D-glucose  (endoplasmic reticulum)
   Genes: CWH41 [YGL027C]
   Note: added after new annotation (PR #142)

9. GDP-mannose:glycolipid 1,2-alpha-D-mannosyltransferase, EC 2.4.1.131
   2 GDP-alpha-D-mannose + G00005 ⇌ 2 H+ + 2 GDP + G10526  (endoplasmic reticulum)
   Genes: ALG11 [YNL048W]
   Note: added after new annotation (PR #142)

10. GDP-mannose:glycolipid 1,2-alpha-D-mannosyltransferase, EC 2.4.1.131
   2 GDP-alpha-D-mannose + G10526 ⇌ 2 H+ + 2 GDP + G00006  (endoplasmic reticulum)
   Genes: ALG11 [YNL048W]
   Note: added after new annotation (PR #142)

Subsystem: N-glycan biosynthesis